NAD salvage pathway V (PNC V cycle) in an organism or community that the file does not name
Subsystem of filtered-Reactions.tbl (DriesClose/Validation-PaRMMoSaHN), a genome-scale metabolic model of an organism or community that the file does not name. It holds 5 reactions and 3 genes.

1. ATP:nicotinamide-nucleotide adenylyltransferase, EC 2.7.7.18
   ATP + Nicotinamide ribonucleotide <-> PPi + NAD  (cytosol)
   Genes: KDHFCO_07675
   KEGG R00137; MetaNetX MNXR95841

2. Nicotinamide amidohydrolase, EC 3.5.1.19
   H2O + Nicotinamide -> NH3 + Niacin  (cytosol)
   Genes: KDHFCO_00935
   KEGG R01268; MetaNetX MNXR101977

3. Nicotinate D-ribonucleotide:diphosphate phosphoribosyltransferase, EC 6.3.4.21, 2.4.2.11
   PRPP + Niacin -> PPi + Nicotinate ribonucleotide  (cytosol)
   Genes: KDHFCO_07665

4. ATP:nicotinamide-nucleotide adenylyltransferase, EC 2.7.7.18
   ATP + Nicotinate ribonucleotide <-> PPi + Deamido-NAD  (cytosol)
   Genes: KDHFCO_07675
   KEGG R03005; MetaNetX MNXR101978

5. nicotinic acid mononucleotide pyrophosphorylase, EC 6.3.4.21, 2.4.2.11
   H2O + ATP + PRPP + Niacin -> PPi + Phosphate + H+ + ADP + Nicotinate ribonucleotide  (cytosol)
   Genes: KDHFCO_07665
   KEGG R01724; MetaNetX MNXR101909